One subsystem of Path2Models BMID000000142835, a genome-scale metabolic model of Helicobacter pylori (strain 52): 17 reactions and 13 genes.
The model assigns no subsystems; reactions are grouped by the KEGG pathway of their KEGG reaction, so a group may be only a fragment of its pathway. Arrows are two-way because the pipeline did not curate directions.

- D-fructofuranose 1,6-bisphosphate(4-) <=> D-glyceraldehyde 3-phosphate + glycerone phosphate in the intracellular. D-fructose-1,6-bisphosphate D-glyceraldehyde-3-phosphate-lyase (glycerone-phosphate-forming) (EC 4.1.2.13), encoded by HPKB_0183. KEGG R01068, R01070.
- pyruvate + D-glyceraldehyde 3-phosphate <=> 2-dehydro-3-deoxy-6-phosphonato-D-gluconate(3-) in the intracellular. 2-dehydro-3-deoxy-D-gluconate-6-phosphate D-glyceraldehyde-3-phosphate-lyase (EC 4.1.2.-, 4.1.2.14), encoded by HPKB_1029. KEGG R05605.
- H2O + 2-dehydro-3-deoxy-6-phosphonato-D-gluconate(3-) <=> 6-phosphonatooxy-D-gluconate in the intracellular. 6-Phospho-D-gluconate hydro-lyase(2-dehydro-3-deoxy-6-phospho-D-gluconate-forming) (EC 4.2.1.12), encoded by HPKB_1030. KEGG R02036.
- H2O + 6-O-phosphono-D-glucono-1,5-lactone <=> H(+) + 6-phosphonatooxy-D-gluconate in the intracellular. 6-Phospho-D-glucono-1,5-lactone lactonohydrolase (EC 3.1.1.31), encoded by HPKB_1032. KEGG R02035.
- sedoheptulose 7-phosphate(2-) + D-glyceraldehyde 3-phosphate <=> D-xylulose 5-phosphate(2-) + D-ribose 5-phosphate in the intracellular. Sedoheptulose-7-phosphate:D-glyceraldehyde-3-phosphate glycolaldehyde transferase (EC 2.2.1.1), encoded by HPKB_0365. KEGG R01641.
- H(+) + AMP + 5-phosphoribosyl diphosphate <=> ATP + D-ribose 5-phosphate in the intracellular. ATP:D-ribose-5-phosphate diphosphotransferase (EC 2.7.6.1), encoded by HPKB_0606. KEGG R01049.
- D-ribulose 5-phosphate(2-) <=> D-ribose 5-phosphate in the intracellular. D-ribose-5-phosphate aldose-ketose-isomerase (EC 5.3.1.20, 5.3.1.6), encoded by HPKB_0770. KEGG R01056.
- alpha-D-ribose 1-phosphate(2-) <=> D-ribose 5-phosphate in the intracellular. D-Ribose 1,5-phosphomutase (EC 5.4.2.2, 5.4.2.7), encoded by HPKB_1211. KEGG R01057.
- D-xylulose 5-phosphate(2-) <=> D-ribulose 5-phosphate(2-) in the intracellular. D-Ribulose-5-phosphate 3-epimerase (EC 5.1.3.1), encoded by HPKB_1453. KEGG R01529.
- D-xylulose 5-phosphate(2-) + D-erythrose 4-phosphate(2-) <=> D-glyceraldehyde 3-phosphate + beta-D-fructofuranose 6-phosphate(2-) in the intracellular. D-Fructose 6-phosphate:D-glyceraldehyde-3-phosphate glycolaldehyde transferase (EC 2.2.1.1), encoded by HPKB_0365. KEGG R01067, R01830.
- D-erythrose 4-phosphate(2-) + beta-D-fructofuranose 6-phosphate(2-) <=> sedoheptulose 7-phosphate(2-) + D-glyceraldehyde 3-phosphate in the intracellular. sedoheptulose-7-phosphate:D-glyceraldehyde-3-phosphate glyceronetransferase (EC 2.2.1.2), encoded by HPKB_1399. KEGG R01827, R08575.
- H2O + D-fructofuranose 1,6-bisphosphate(4-) <=> beta-D-fructofuranose 6-phosphate(2-) + phosphate in the intracellular. D-Fructose-1,6-bisphosphate 1-phosphohydrolase (EC 3.1.3.11), encoded by HPKB_1454. KEGG R00762, R04780.
- beta-D-fructofuranose 6-phosphate(2-) <=> alpha-D-glucose 6-phosphate(2-) in the intracellular. alpha-D-Glucose 6-phosphate ketol-isomerase (EC 5.3.1.9), encoded by HPKB_1096. KEGG R02740.
- alpha-D-glucose 6-phosphate(2-) <=> beta-D-glucose 6-phosphate(2-) in the intracellular. alpha-D-Glucose 6-phosphate ketol-isomerase (EC 5.1.3.15, 5.3.1.9), encoded by HPKB_1096. KEGG R02739.
- H(+) + 6-O-phosphono-D-glucono-1,5-lactone + NADPH <=> NADP(+) + beta-D-glucose 6-phosphate(2-) in the intracellular. D-glucose-6-phosphate:NADP+ 1-oxidoreductase (EC 1.1.1.49), encoded by HPKB_1031. KEGG R00835, R02736.
- H(+) + D-fructofuranose 1,6-bisphosphate(4-) + ADP <=> ATP + beta-D-fructofuranose 6-phosphate(2-) in the intracellular. ATP:D-fructose-6-phosphate 1-phosphotransferase (EC 2.7.1.11), encoded by HPKB_1454. KEGG R00756, R04779.
- H(+) + AMP + D-fructofuranose 1,6-bisphosphate(4-) <=> ADP + beta-D-fructofuranose 6-phosphate(2-) in the intracellular. ADP:D-fructose-6-phosphate 1-phosphotransferase (EC 2.7.1.146), encoded by HPKB_1454. KEGG R05805, R09084.

Genes: HPKB_0183, HPKB_1454, HPKB_1096, HPKB_1029, HPKB_0606, HPKB_0365, HPKB_0770, HPKB_1453, HPKB_1032, HPKB_1031, HPKB_1030, HPKB_1399, HPKB_1211

Subsystem: Pentose phosphate pathway